Cardiolipin Biosynthesis CL(14:0/i-18:0/21:0/22:0) (SMP0204022)

Organism: Homo sapiens
Category: Metabolic

Description
Cardiolipin (CL) is an important component of the inner mitochondrial membrane where it constitutes about 20% of the total lipid composition. It is essential for the optimal function of numerous enzymes that are involved in mitochondrial energy metabolism (Wikipedia). Cardiolipin biosynthesis occurs mainly in the mitochondria, but there also exists an alternative synthesis route for CDP-diacylglycerol that takes place in the endoplasmic reticulum. This second route may supplement this pathway. All membrane-localized enzymes are coloured dark green in the image. First, dihydroxyacetone phosphate (or glycerone phosphate) from glycolysis is used by the cytosolic enzyme glycerol-3-phosphate dehydrogenase [NAD(+)] to synthesize sn-glycerol 3-phosphate. Second, the mitochondrial outer membrane enzyme glycerol-3-phosphate acyltransferase esterifies an acyl-group to the sn-1 position of sn-glycerol 3-phosphate to form 1-acyl-sn-glycerol 3-phosphate (lysophosphatidic acid or LPA). Third, the enzyme 1-acyl-sn-glycerol-3-phosphate acyltransferase converts LPA into phosphatidic acid (PA or 1,2-diacyl-sn-glycerol 3-phosphate) by esterifying an acyl-group to the sn-2 position of the glycerol backbone. PA is then transferred to the inner mitochondrial membrane to continue cardiolipin synthesis. Fourth, magnesium-dependent phosphatidate cytidylyltransferase catalyzes the conversion of PA into CDP-diacylglycerol. Fifth, CDP-diacylglycerol--glycerol-3-phosphate 3-phosphatidyltransferase synthesizes phosphatidylglycerophosphate (PGP). Sixth, phosphatidylglycerophosphatase and protein-tyrosine phosphatase dephosphorylates PGP to form phosphatidylglycerol (PG). Last, cardiolipin synthase catalyzes the synthesis of cardiolipin by transferring a phosphatidyl group from a second CDP-diacylglycerol to PG. It requires a divalent metal cation cofactor.

References
PMID 16678169, PMID 21173190, PMID 22409430, PMID 18238778, PMID 16460752, PMID 24549054, PMID 7772607, PMID 14702039, PMID 17974005